Metabolic pathways - Podospora pseudopauciseta (part 4 of 7)
KEGG pathway ppsp01100
Organism: Podospora pseudopauciseta (Eukaryotes > Fungi > Ascomycetes > Sordariomycetes)
The steps and any description are KEGG's general ones. This genome's genes are matched to them by orthology.
Only part of this genome's gene assignments is listed here.

## Heme biosynthesis, bacteria, glutamyl-tRNA => coproporphyrin III => heme (module M00926, partly present)
2. (S)-4-Amino-5-oxopentanoate <=> 5-Aminolevulinate. Reaction R02272.
3. 5-Aminolevulinate <=> Porphobilinogen. Reaction R00036 (HEM2), as in step 2 of module M00868.
4. Porphobilinogen <=> Hydroxymethylbilane. Reaction R00084 (HEM3_1), as in step 3 of module M00868.
5. Hydroxymethylbilane <=> Uroporphyrinogen III. Reaction R03165 (HEM4), as in step 4 of module M00868.
6. Uroporphyrinogen III <=> Coproporphyrinogen III. Reaction R03197 (HEM12), as in step 5 of module M00868.
7. Coproporphyrinogen III <=> Coproporphyrin III. Coproporphyrinogen III + 3 Oxygen <=> Coproporphyrin III + 3 Hydrogen peroxide (R04178, EC 1.3.3.15). Catalysed by protoporphyrinogen/coproporphyrinogen III oxidase: HEM14.
8. Coproporphyrin III <=> Fe-coproporphyrin III. Fe-coproporphyrin III + 2 H+ <=> Coproporphyrin III + Fe2+ (R11329, EC 4.99.1.9). Catalysed by protoporphyrin/coproporphyrin ferrochelatase: HEM15.
9. Fe-coproporphyrin III <=> Heme. Reaction R11522.

## NAD biosynthesis, tryptophan => quinolinate => NAD (module M00912, partly present)
1. L-Tryptophan <=> L-Formylkynurenine. L-Tryptophan + Oxygen <=> L-Formylkynurenine (R00678, EC 1.13.11.52). Catalysed by indoleamine 2,3-dioxygenase: BNA2 (QC763_401340).
2. L-Formylkynurenine <=> L-Kynurenine. Reaction R01959.
3. L-Kynurenine <=> 3-Hydroxy-L-kynurenine. L-Kynurenine + Oxygen + NADPH + H+ <=> 3-Hydroxy-L-kynurenine + NADP+ + H2O (R01960, EC 1.14.13.9). Catalysed by kynurenine 3-monooxygenase: BNA4 (QC763_512270).
4. 3-Hydroxy-L-kynurenine <=> 3-Hydroxyanthranilate. 3-Hydroxy-L-kynurenine + H2O <=> 3-Hydroxyanthranilate + L-Alanine (R02668, EC 3.7.1.3). Catalysed by kynureninase: BNA5_1 (QC763_700770), BNA5_2 (QC763_706230).
5. 3-Hydroxyanthranilate <=> 2-Amino-3-carboxymuconate semialdehyde. 3-Hydroxyanthranilate + Oxygen <=> 2-Amino-3-carboxymuconate semialdehyde (R02665, EC 1.13.11.6). Catalysed by 3-hydroxyanthranilate 3,4-dioxygenase: BNA1 (QC763_104230).
6. 2-Amino-3-carboxymuconate semialdehyde <=> Quinolinate. Quinolinate + H2O <=> 2-Amino-3-carboxymuconate semialdehyde (R04293). Non-enzymatic.
7. Quinolinate <=> Nicotinate D-ribonucleotide. Nicotinate D-ribonucleotide + Diphosphate + CO2 <=> Quinolinate + 5-Phospho-alpha-D-ribose 1-diphosphate (R03348, EC 2.4.2.19). Catalysed by nicotinate-nucleotide pyrophosphorylase (carboxylating): BNA6 (QC763_114640).
8. Nicotinate D-ribonucleotide <=> Deamino-NAD+. ATP + Nicotinate D-ribonucleotide <=> Diphosphate + Deamino-NAD+ (R03005, EC 2.7.7.1, 2.7.7.18). Catalysed by nicotinamide mononucleotide adenylyltransferase: NMA1 (QC763_406620).
9. Deamino-NAD+ <=> NAD+. Reaction R00189 or R00257.

## Thiamine biosynthesis, pyridoxal-5P => TMP/thiamine/TPP (module M00898, partly present)
1. Glycine + NAD+ <=> ADP-5-ethyl-4-methylthiazole-2-carboxylate. NAD+ + Glycine + [Protein]-L-cysteine <=> ADP-5-ethyl-4-methylthiazole-2-carboxylate + Nicotinamide + [Protein]-dehydroalanine + 3 H2O (R10685, EC 2.4.2.60). Catalysed by cysteine-dependent adenosine diphosphate thiazole synthase: THI4 (QC763_508470).
2. ADP-5-ethyl-4-methylthiazole-2-carboxylate <=> 2-(2-Carboxy-4-methylthiazol-5-yl)ethyl phosphate. Reaction R10711.
3. New starting compound: Pyridoxal phosphate <=> 4-Amino-2-methyl-5-(phosphooxymethyl)pyrimidine. Reaction R10686.
4. 4-Amino-2-methyl-5-(phosphooxymethyl)pyrimidine <=> 4-Amino-5-hydroxymethyl-2-methylpyrimidine diphosphate. ATP + 4-Amino-2-methyl-5-(phosphooxymethyl)pyrimidine <=> ADP + 4-Amino-5-hydroxymethyl-2-methylpyrimidine diphosphate (R04509, EC 2.7.4.7). Catalysed by hydroxymethylpyrimidine/phosphomethylpyrimidine kinase / thiaminase: THI20 (QC763_711350).
5. 4-Amino-5-hydroxymethyl-2-methylpyrimidine diphosphate + 2-(2-Carboxy-4-methylthiazol-5-yl)ethyl phosphate <=> Thiamin monophosphate. 4-Amino-5-hydroxymethyl-2-methylpyrimidine diphosphate + 2-(2-Carboxy-4-methylthiazol-5-yl)ethyl phosphate <=> Thiamin monophosphate + Diphosphate + CO2 (R10712, EC 2.5.1.3). Catalysed by thiamine-phosphate diphosphorylase / hydroxyethylthiazole kinase: THI6 (QC763_702010).
6. Thiamin monophosphate <=> Thiamine. Thiamin monophosphate + H2O <=> Thiamine + Orthophosphate (R02135, EC 3.1.3.1, 3.1.3.2). Catalysed by alkaline phosphatase: PHO8; acid phosphatase: QC763_709920; low molecular weight phosphotyrosine protein phosphatase: stp1 (QC763_213330).
7. Thiamine <=> Thiamin diphosphate. ATP + Thiamine <=> AMP + Thiamin diphosphate (R00619, EC 2.7.6.2). Catalysed by thiamine pyrophosphokinase: THI80 (QC763_300020).

## Malonate semialdehyde pathway, propanoyl-CoA => acetyl-CoA (module M00013, partly present)
1. Propanoyl-CoA <=> Propenoyl-CoA. Reaction R04432 or R12356.
2. Propenoyl-CoA <=> 3-Hydroxypropionyl-CoA. 3-Hydroxypropionyl-CoA <=> Propenoyl-CoA + H2O (R03045, EC 4.2.1.-). Catalysed by multifunctional beta-oxidation protein: FOX2 (QC763_123790).
3. 3-Hydroxypropionyl-CoA <=> 3-Hydroxypropanoate. 3-Hydroxypropanoate + CoA <=> 3-Hydroxypropionyl-CoA + H2O (R03158, EC 3.1.2.4). Catalysed by 3-hydroxyisobutyryl-CoA hydrolase: EHD3 (QC763_211560).
4. 3-Hydroxypropanoate <=> 3-Oxopropanoate. Reaction R01608.
5. 3-Oxopropanoate <=> Acetyl-CoA. 3-Oxopropanoate + CoA + NAD+ <=> Acetyl-CoA + CO2 + NADH + H+ (R00705, EC 1.2.1.18, 1.2.1.27). Catalysed by malonate-semialdehyde dehydrogenase (acetylating) / methylmalonate-semialdehyde dehydrogenase: ALD6 (QC763_107660). Alternatively: 3-Oxopropanoate + CoA + NADP+ <=> Acetyl-CoA + CO2 + NADPH + H+ (R00706, EC 1.2.1.18). Catalysed by malonate-semialdehyde dehydrogenase (acetylating) / methylmalonate-semialdehyde dehydrogenase: ALD6.

## GABA (gamma-Aminobutyrate) shunt (module M00027, partly present)
1. L-Glutamate <=> 4-Aminobutanoate. Reaction R00261.
2. 4-Aminobutanoate <=> Succinate semialdehyde. 4-Aminobutanoate + 2-Oxoglutarate <=> Succinate semialdehyde + L-Glutamate (R01648, EC 2.6.1.19). Catalysed by 4-aminobutyrate aminotransferase / (S)-3-amino-2-methylpropionate transaminase: UGA1 (QC763_707700).
3. Succinate semialdehyde <=> Succinate. Succinate semialdehyde + NAD+ + H2O <=> Succinate + NADH + H+ (R00713, EC 1.2.1.16). Catalysed by succinate-semialdehyde dehydrogenase / glutarate-semialdehyde dehydrogenase: UGA2 (QC763_101980). Alternatively: Succinate semialdehyde + NADP+ + H2O <=> Succinate + NADPH + H+ (R00714, EC 1.2.1.16, 1.2.1.79). Catalysed by succinate-semialdehyde dehydrogenase / glutarate-semialdehyde dehydrogenase: UGA2.

## Inositol phosphate metabolism, PI=> PIP2 => Ins(1,4,5)P3 => Ins(1,3,4,5)P4 (module M00130, partly present)
1. 1-Phosphatidyl-D-myo-inositol <=> 1-Phosphatidyl-1D-myo-inositol 4-phosphate. ATP + 1-Phosphatidyl-D-myo-inositol <=> ADP + 1-Phosphatidyl-1D-myo-inositol 4-phosphate (R03361, EC 2.7.1.67). Catalysed by phosphatidylinositol 4-kinase A: STT4 (QC763_114030); phosphatidylinositol 4-kinase type 2: lsb6 (QC763_304540); phosphatidylinositol 4-kinase B: PIK1 (QC763_702490).
2. 1-Phosphatidyl-1D-myo-inositol 4-phosphate <=> 1-Phosphatidyl-D-myo-inositol 4,5-bisphosphate. ATP + 1-Phosphatidyl-1D-myo-inositol 4-phosphate <=> ADP + 1-Phosphatidyl-D-myo-inositol 4,5-bisphosphate (R03469, EC 2.7.1.68). Catalysed by 1-phosphatidylinositol-4-phosphate 5-kinase: MSS4 (QC763_509630).
3. 1-Phosphatidyl-D-myo-inositol 4,5-bisphosphate <=> D-myo-Inositol 1,4,5-trisphosphate. 1-Phosphatidyl-D-myo-inositol 4,5-bisphosphate + H2O <=> D-myo-Inositol 1,4,5-trisphosphate + 1,2-Diacyl-sn-glycerol (R03435, EC 3.1.4.11). Catalysed by phosphatidylinositol phospholipase C, delta: QC763_202390.
4. D-myo-Inositol 1,4,5-trisphosphate <=> 1D-myo-Inositol 1,3,4,5-tetrakisphosphate. Reaction R03433.

## Pantothenate biosynthesis, valine/L-aspartate => pantothenate (module M00119, partly present)
1. L-Valine <=> 3-Methyl-2-oxobutanoic acid. Reaction R01214.
2. 3-Methyl-2-oxobutanoic acid <=> 2-Dehydropantoate. 5,10-Methylenetetrahydrofolate + 3-Methyl-2-oxobutanoic acid + H2O <=> Tetrahydrofolate + 2-Dehydropantoate (R01226, EC 2.1.2.11). Catalysed by 3-methyl-2-oxobutanoate hydroxymethyltransferase: ECM31 (QC763_407450).
3. 2-Dehydropantoate <=> (R)-Pantoate. (R)-Pantoate + NADP+ <=> 2-Dehydropantoate + NADPH + H+ (R02472, EC 1.1.1.169). Catalysed by 2-dehydropantoate 2-reductase: PAN5_1 (QC763_000300).
4. New starting compound: L-Aspartate <=> beta-Alanine. Reaction R00489.
5. (R)-Pantoate + beta-Alanine <=> Pantothenate. ATP + (R)-Pantoate + beta-Alanine <=> AMP + Diphosphate + Pantothenate (R02473, EC 6.3.2.1). Catalysed by pantoate--beta-alanine ligase: pan6 (QC763_303020).

## Galacturonate degradation, fungi, galacturonate => glycerol (module M00630, partly present)
1. D-Galacturonate <=> L-Galactonate. L-Galactonate + NADP+ <=> D-Galacturonate + NADPH + H+ (R07676, EC 1.1.1.365). Catalysed by D-galacturonate reductase: GAR1_1 (QC763_121080).
2. L-Galactonate <=> 2-Dehydro-3-deoxy-L-galactonate. L-Galactonate <=> 2-Dehydro-3-deoxy-L-galactonate + H2O (R10532, EC 4.2.1.146). Catalysed by L-galactonate dehydratase: LGD1 (QC763_408390).
3. 2-Dehydro-3-deoxy-L-galactonate <=> L-Glyceraldehyde. 2-Dehydro-3-deoxy-L-galactonate <=> Pyruvate + L-Glyceraldehyde (R10550, EC 4.1.2.54). Catalysed by L-threo-3-deoxy-hexylosonate aldolase: LGA1 (QC763_208470).
4. L-Glyceraldehyde <=> Glycerol. Reaction R10563.

## Triacylglycerol biosynthesis (module M00089, partly present)
1. sn-Glycerol 3-phosphate <=> 1-Acyl-sn-glycerol 3-phosphate. sn-Glycerol 3-phosphate + Acyl-CoA <=> 1-Acyl-sn-glycerol 3-phosphate + CoA (R00851, EC 2.3.1.15). Catalysed by glycerol-3-phosphate O-acyltransferase / dihydroxyacetone phosphate acyltransferase: SCT1 (QC763_407700).
2. 1-Acyl-sn-glycerol 3-phosphate <=> Phosphatidate. Phosphatidate + CoA <=> 1-Acyl-sn-glycerol 3-phosphate + Acyl-CoA (R02241, EC 2.3.1.51). Catalysed by lysophosphatidate acyltransferase: SLC1 (QC763_710680); lysophospholipid acyltransferase: ale1 (QC763_702310); TAG lipase / steryl ester hydrolase / phospholipase A2 / LPA acyltransferase: TGL5; 1-acylglycerol-3-phosphate O-acyltransferase: vps66 (QC763_203880).
3. Phosphatidate <=> 1,2-Diacyl-sn-glycerol. Phosphatidate + H2O <=> 1,2-Diacyl-sn-glycerol + Orthophosphate (R02239, EC 3.1.3.4). Catalysed by phosphatidate phosphatase LPIN: ned1 (QC763_111530).
4. 1,2-Diacyl-sn-glycerol <=> Triacylglycerol. Reaction R02251.

## Molybdenum cofactor biosynthesis, GTP => molybdenum cofactor (module M00880, partly present)
1. GTP <=> (8S)-3',8-Cyclo-7,8-dihydroguanosine 5'-triphosphate. Reaction R09394.
2. (8S)-3',8-Cyclo-7,8-dihydroguanosine 5'-triphosphate <=> Precursor Z. Reaction R11372.
3. Precursor Z <=> Molybdopterin. Precursor Z + 2 Thiocarboxy-[sulfur-carrier protein] <=> Molybdopterin + 2 Sulfur-carrier protein (R09395, EC 2.8.1.12). Catalysed by molybdopterin synthase catalytic subunit: NIT8 (QC763_112840).
4. Molybdopterin <=> Adenylated molybdopterin. ATP + Molybdopterin <=> Diphosphate + Adenylated molybdopterin (R09726, EC 2.7.7.75). Catalysed by gephyrin: QC763_601860.
5. Adenylated molybdopterin <=> Molybdoenzyme molybdenum cofactor. Adenylated molybdopterin + Molybdate <=> Molybdoenzyme molybdenum cofactor + AMP + H2O (R09735, EC 2.10.1.1). Catalysed by gephyrin: QC763_601860.

## Proline metabolism (module M00972, partly present)
1. L-Ornithine <=> L-Glutamate 5-semialdehyde. L-Ornithine + 2-Oxoglutarate <=> L-Glutamate 5-semialdehyde + L-Glutamate (R00667, EC 2.6.1.13). Catalysed by ornithine--oxo-acid transaminase: CAR2 (QC763_710880).
2. L-Glutamate 5-semialdehyde <=> (S)-1-Pyrroline-5-carboxylate. L-Glutamate 5-semialdehyde <=> (S)-1-Pyrroline-5-carboxylate + H2O (R03314). Non-enzymatic.
3. (S)-1-Pyrroline-5-carboxylate <=> L-Proline. L-Proline + NAD+ <=> (S)-1-Pyrroline-5-carboxylate + NADH + H+ (R01248, EC 1.5.1.2). Catalysed by pyrroline-5-carboxylate reductase: PRO3. Alternatively: Reaction R01251 (PRO3), as in step 4 of module M00015.
4. L-Proline <=> (S)-1-Pyrroline-5-carboxylate. Reaction R01253.

## Fusarinine C biosynthesis, ornithine => fusarinine C (module M01071, partly present)
1. (R)-Mevalonate <=> Mevalonyl-CoA (R13751). Catalysed by mevalonyl-CoA ligase: QC763_0019420, QC763_504770.
2. Mevalonyl-CoA <=> Anhydromevalonyl-CoA. Reaction R13752.
3. New starting compound: L-Ornithine <=> N5-Hydroxy-L-ornithine. L-Ornithine + NADH + H+ + Oxygen <=> N5-Hydroxy-L-ornithine + NAD+ + H2O (R10790, EC 1.14.13.196). Catalysed by L-ornithine N5-monooxygenase: SID1 (QC763_404430). Alternatively: L-Ornithine + NADPH + H+ + Oxygen <=> N5-Hydroxy-L-ornithine + NADP+ + H2O (R10789, EC 1.14.13.195, 1.14.13.196). Catalysed by L-ornithine N5-monooxygenase: SID1.
4. Anhydromevalonyl-CoA + N5-Hydroxy-L-ornithine <=> N5-Anhydromevalonyl-N5-hydroxy-L-ornithine. N5-Hydroxy-L-ornithine + Anhydromevalonyl-CoA <=> N5-Anhydromevalonyl-N5-hydroxy-L-ornithine + CoA (R13753, EC 2.3.1.-). Catalysed by N5-hydroxy-L-ornithine N5-transacylase: QC763_504760.
5. N5-Anhydromevalonyl-N5-hydroxy-L-ornithine <=> Fusarinine C. 3 N5-Anhydromevalonyl-N5-hydroxy-L-ornithine <=> Fusarinine C (R13754). Catalysed by fusarinine C synthase: QC763_311200.

## Neurosporaxanthin biosynthesis, fungi, lycopene => neurosporaxanthin (module M01042, partly present)
1. Lycopene <=> 3,4-Dehydrolycopene. Lycopene + Reduced acceptor + Oxygen <=> 3,4-Dehydrolycopene + Acceptor + H2O (R07518, EC 1.3.99.30). Catalysed by phytoene desaturase (3,4-didehydrolycopene-forming): AL1 (QC763_115010).
2. 3,4-Dehydrolycopene <=> Torulene. Reaction R10508.
3. Torulene <=> 4'-Apo-beta,psi-caroten-4'-al. Torulene + Oxygen <=> 4'-Apo-beta,psi-caroten-4'-al + 3-Methyl-2-butenal (R09782, EC 1.13.11.59). Catalysed by torulene dioxygenase: QC763_400280.
4. 4'-Apo-beta,psi-caroten-4'-al <=> Neurosporaxanthin. 4'-Apo-beta,psi-caroten-4'-al + NAD+ + H2O <=> Neurosporaxanthin + NADH + H+ (R09783, EC 1.2.1.82). Catalysed by beta-apo-4'-carotenal oxygenase: HFD1 (QC763_402650).

## Glutathione biosynthesis, glutamate => glutathione (module M00118, partly present)
1. L-Glutamate <=> gamma-L-Glutamyl-L-cysteine. ATP + L-Glutamate + L-Cysteine <=> ADP + Orthophosphate + gamma-L-Glutamyl-L-cysteine (R00894, EC 6.3.2.2). Catalysed by glutamate---cysteine ligase catalytic subunit: GSH1 (QC763_201580).
2. gamma-L-Glutamyl-L-cysteine <=> Glutathione. ATP + gamma-L-Glutamyl-L-cysteine + Glycine <=> ADP + Orthophosphate + Glutathione (R00497, EC 6.3.2.3). Catalysed by glutathione synthase: GSH2 (QC763_702180).

## Lipoic acid biosynthesis, plants and bacteria, octanoyl-ACP => dihydrolipoyl-E2/H (module M00881, partly present)
1. Octanoyl-[acp] <=> [Lipoyl-carrier protein E2]-N6-octanoyl-L-lysine. Reaction R12427.
2. [Lipoyl-carrier protein E2]-N6-octanoyl-L-lysine <=> Enzyme N6-(dihydrolipoyl)lysine. [Lipoyl-carrier protein E2]-N6-octanoyl-L-lysine + [Fe-S] cluster scaffold protein carrying a [4Fe-4S]2+ cluster + 2 S-Adenosyl-L-methionine + 2 Reduced [2Fe-2S] ferredoxin + 8 H+ <=> Enzyme N6-(dihydrolipoyl)lysine + [Fe-S] cluster scaffold protein + 2 Hydrogen sulfide + 4 Fe2+ + 2 L-Methionine + 2 5'-Deoxyadenosine + 2 Oxidized [2Fe-2S] ferredoxin (R12423, EC 2.8.1.8). Catalysed by lipoyl synthase: QC763_114620.
3. From the substrate of step 1: Octanoyl-[acp] <=> [Glycine cleavage system H]-N6-octanoyl-L-lysine. Reaction R12428.
4. [Glycine cleavage system H]-N6-octanoyl-L-lysine <=> Dihydrolipoylprotein. [Glycine cleavage system H]-N6-octanoyl-L-lysine + [Fe-S] cluster scaffold protein carrying a [4Fe-4S]2+ cluster + 2 S-Adenosyl-L-methionine + 2 Reduced [2Fe-2S] ferredoxin + 8 H+ <=> Dihydrolipoylprotein + [Fe-S] cluster scaffold protein + 2 Hydrogen sulfide + 4 Fe2+ + 2 L-Methionine + 2 5'-Deoxyadenosine + 2 Oxidized [2Fe-2S] ferredoxin (R12424, EC 2.8.1.8). Catalysed by lipoyl synthase: QC763_114620.

## Ergothioneine biosynthesis, fungi, histidine => ergothioneine (module M01061, partly present)
1. L-Histidine <=> Hercynine. L-Histidine + 3 S-Adenosyl-L-methionine + H+ <=> Hercynine + 3 S-Adenosyl-L-homocysteine (R01169, EC 2.1.1.44). Catalysed by L-histidine Nalpha-methyltransferase / hercynylcysteine S-oxide synthase: EGT1 (QC763_303570).
2. Hercynine <=> S-(Hercyn-2-yl)-L-cysteine S-oxide. Hercynine + L-Cysteine + Oxygen <=> S-(Hercyn-2-yl)-L-cysteine S-oxide + H2O (R11014, EC 1.21.3.10). Catalysed by L-histidine Nalpha-methyltransferase / hercynylcysteine S-oxide synthase: EGT1.
3. S-(Hercyn-2-yl)-L-cysteine S-oxide <=> Ergothioneine. Reaction R11023.

## GPI-anchor remodeling (module M00983, partly present)
1. C22970 <=> C22971. C22970 + H2O <=> C22971 + Hexadecanoic acid (R13398, EC 3.-.-.-). Catalysed by GPI inositol-deacylase: BST1 (QC763_601440).
2. C22971 <=> C22963. Reaction R13399.
3. C22963 <=> C22964. C22963 + H2O <=> C22964 + Unsaturated fatty acid (R13394, EC 3.1.1.-). Catalysed by post-GPI attachment to proteins factor 3: QC763_108190.
4. C22964 <=> C22965. Reaction R13396.

## UDP-L-Rha biosynthesis, UDP-Glc => UDP-L-Rha (module M01021, partly present)
1. UDP-glucose <=> UDP-4-dehydro-6-deoxy-D-glucose. Reaction R00293.
2. UDP-4-dehydro-6-deoxy-D-glucose <=> UDP-4-keto-rhamnose (R08704, EC 1.1.1.-, 5.1.3.-). Catalysed by 3,5-epimerase/4-reductase: QC763_504950.
3. UDP-4-keto-rhamnose <=> UDP-L-rhamnose. UDP-4-keto-rhamnose + NADPH + H+ <=> UDP-L-rhamnose + NADP+ (R08705, EC 1.1.1.-). Catalysed by 3,5-epimerase/4-reductase: QC763_504950.

## Further reactions
* trans-Hex-2-enoyl-CoA <=> Hexanoyl-CoA. trans-Hex-2-enoyl-CoA + NADPH + H+ <=> Hexanoyl-CoA + NADP+ (R06985, EC 1.3.1.38). Catalysed by mitochondrial enoyl-[acyl-carrier protein] reductase / trans-2-enoyl-CoA reductase: ETR1.
* trans-Oct-2-enoyl-CoA <=> Octanoyl-CoA. Octanoyl-CoA + NADP+ <=> trans-Oct-2-enoyl-CoA + NADPH + H+ (R03776, EC 1.3.1.38). Catalysed by mitochondrial enoyl-[acyl-carrier protein] reductase / trans-2-enoyl-CoA reductase: ETR1.
* trans-Dec-2-enoyl-CoA <=> Decanoyl-CoA. Decanoyl-CoA + NADP+ <=> trans-Dec-2-enoyl-CoA + NADPH + H+ (R04753, EC 1.3.1.38). Catalysed by mitochondrial enoyl-[acyl-carrier protein] reductase / trans-2-enoyl-CoA reductase: ETR1.
* 2-trans-Dodecenoyl-CoA <=> Lauroyl-CoA. Lauroyl-CoA + NADP+ <=> 2-trans-Dodecenoyl-CoA + NADPH + H+ (R03856, EC 1.3.1.38). Catalysed by mitochondrial enoyl-[acyl-carrier protein] reductase / trans-2-enoyl-CoA reductase: ETR1.
* trans-Tetradec-2-enoyl-CoA <=> Tetradecanoyl-CoA. Tetradecanoyl-CoA + NADP+ <=> trans-Tetradec-2-enoyl-CoA + NADPH + H+ (R03989, EC 1.3.1.38). Catalysed by mitochondrial enoyl-[acyl-carrier protein] reductase / trans-2-enoyl-CoA reductase: ETR1.
* trans-Hexadec-2-enoyl-CoA <=> Palmitoyl-CoA. Palmitoyl-CoA + NADP+ <=> trans-Hexadec-2-enoyl-CoA + NADPH + H+ (R01278, EC 1.3.1.38). Catalysed by mitochondrial enoyl-[acyl-carrier protein] reductase / trans-2-enoyl-CoA reductase: ETR1.
* Cycloartenol <=> 24-Methylidenecycloartanol. Cycloartenol + S-Adenosyl-L-methionine <=> 24-Methylidenecycloartanol + S-Adenosyl-L-homocysteine (R07481, EC 2.1.1.41). Catalysed by sterol 24-C-methyltransferase: ERG6_1, ERG6_2.
* Obtusifoliol <=> 4alpha-Methyl-5alpha-ergosta-8,14,24(28)-trien-3beta-ol. Obtusifoliol + 3 [Reduced NADPH---hemoprotein reductase] + 3 Oxygen <=> 4alpha-Methyl-5alpha-ergosta-8,14,24(28)-trien-3beta-ol + Formate + 3 [Oxidized NADPH---hemoprotein reductase] + 4 H2O (R05731, EC 1.14.14.154). Catalysed by sterol 14alpha-demethylase: ERG11.
* 4alpha-Methyl-5alpha-ergosta-8,14,24(28)-trien-3beta-ol <=> 4alpha-Methylfecosterol. 4alpha-Methyl-5alpha-ergosta-8,14,24(28)-trien-3beta-ol + NADPH + H+ <=> 4alpha-Methylfecosterol + NADP+ (R07483, EC 1.3.1.70). Catalysed by Delta14-sterol reductase: ERG24.
* 4alpha-Methylfecosterol <=> 24-Methylenelophenol (R07484, EC 5.3.3.5). Catalysed by cholestenol Delta-isomerase: QC763_701670.
* Delta7-Avenasterol <=> 5-Dehydroavenasterol. Delta7-Avenasterol + 2 Ferrocytochrome b5 + Oxygen + 2 H+ <=> 5-Dehydroavenasterol + 2 Ferricytochrome b5 + 2 H2O (R07486, EC 1.14.19.20). Catalysed by Delta7-sterol 5-desaturase: ERG3.
* (3S)-Citramalyl-CoA <=> Acetyl-CoA + Pyruvate (R00237, EC 4.1.3.25). Catalysed by (S)-citramalyl-CoA lyase: QC763_113620.
* 3-Oxo-OPC8-CoA <=> OPC6-CoA. OPC6-CoA + Acetyl-CoA <=> CoA + 3-Oxo-OPC8-CoA (R07891, EC 2.3.1.16). Catalysed by acetyl-CoA acyltransferase 1: POT1.
* 3-Oxo-OPC6-CoA <=> OPC4-CoA. OPC4-CoA + Acetyl-CoA <=> CoA + 3-Oxo-OPC6-CoA (R07895, EC 2.3.1.16). Catalysed by acetyl-CoA acyltransferase 1: POT1.
* 3-Oxo-OPC4-CoA <=> (+)-7-Isojasmonic acid CoA. (+)-7-Isojasmonic acid CoA + Acetyl-CoA <=> CoA + 3-Oxo-OPC4-CoA (R07899, EC 2.3.1.16). Catalysed by acetyl-CoA acyltransferase 1: POT1.
* Pyruvate <=> Phosphoenolpyruvate. ATP + Pyruvate + H2O <=> AMP + Phosphoenolpyruvate + Orthophosphate (R00199, EC 2.7.9.2). Catalysed by pyruvate, water dikinase: QC763_0063060.
* Pyruvate <=> Oxaloacetate. ATP + Pyruvate + HCO3- <=> ADP + Orthophosphate + Oxaloacetate (R00344, EC 6.4.1.1). Catalysed by pyruvate carboxylase: PYC1 (QC763_108330).
* Citrate <=> Acetyl-CoA. ATP + Citrate + CoA <=> ADP + Orthophosphate + Acetyl-CoA + Oxaloacetate (R00352, EC 2.3.3.8). Catalysed by ATP citrate (pro-S)-lyase: acl1 (QC763_309290), acl2 (QC763_309300).
* 2-Oxoglutarate <=> L-Glutamate. L-Glutamate + NADP+ + H2O <=> 2-Oxoglutarate + Ammonia + NADPH + H+ (R00248, EC 1.4.1.4). Catalysed by glutamate dehydrogenase (NADP+): GDH3 (QC763_206020).
* ent-Kaurene <=> Kaur-16-en-18-ol. ent-Kaurene + [Reduced NADPH---hemoprotein reductase] + Oxygen <=> Kaur-16-en-18-ol + [Oxidized NADPH---hemoprotein reductase] + H2O (R06291, EC 1.14.14.86). Catalysed by ent-kaurene oxidase: QC763_202100, QC763_501290.
* Kaur-16-en-18-ol <=> Kaur-16-en-18-al. Kaur-16-en-18-ol + [Reduced NADPH---hemoprotein reductase] + Oxygen <=> Kaur-16-en-18-al + [Oxidized NADPH---hemoprotein reductase] + 2 H2O (R06292, EC 1.14.14.86). Catalysed by ent-kaurene oxidase: QC763_202100, QC763_501290.
* Kaur-16-en-18-al <=> Kaur-16-en-18-oic acid. Kaur-16-en-18-al + [Reduced NADPH---hemoprotein reductase] + Oxygen <=> Kaur-16-en-18-oic acid + [Oxidized NADPH---hemoprotein reductase] + H2O (R06293, EC 1.14.14.86). Catalysed by ent-kaurene oxidase: QC763_202100, QC763_501290.
* 15-cis-Phytoene <=> all-trans-Phytofluene. 15-cis-Phytoene + Acceptor <=> all-trans-Phytofluene + Reduced acceptor (R09692, EC 1.3.99.30). Catalysed by phytoene desaturase (3,4-didehydrolycopene-forming): AL1.
* all-trans-Phytofluene <=> all-trans-zeta-Carotene. all-trans-Phytofluene + Acceptor <=> all-trans-zeta-Carotene + Reduced acceptor (R04787, EC 1.3.99.30). Catalysed by phytoene desaturase (3,4-didehydrolycopene-forming): AL1.
* all-trans-zeta-Carotene <=> all-trans-Neurosporene. all-trans-zeta-Carotene + Reduced acceptor + Oxygen <=> all-trans-Neurosporene + 2 H2O + Acceptor (R04798, EC 1.3.99.30). Catalysed by phytoene desaturase (3,4-didehydrolycopene-forming): AL1.
* all-trans-Neurosporene <=> Lycopene. all-trans-Neurosporene + Reduced acceptor + Oxygen <=> Lycopene + Acceptor + 2 H2O (R04800, EC 1.3.99.30). Catalysed by phytoene desaturase (3,4-didehydrolycopene-forming): AL1.
* Dolichyl phosphate D-mannose + [Protein]-L-serine <=> (Man)1 (Ser/Thr)1. Dolichyl phosphate D-mannose + [Protein]-L-serine <=> Dolichyl phosphate + G13027 (R07620, EC 2.4.1.109). Catalysed by dolichyl-phosphate-mannose-protein mannosyltransferase: PMT4 (QC763_112480), PMT1 (QC763_120990), PMT2 (QC763_306880).
* 5-Oxopentanoate <=> Glutarate. 5-Oxopentanoate + NAD+ + H2O <=> Glutarate + NADH + H+ (R02401, EC 1.2.1.20). Catalysed by succinate-semialdehyde dehydrogenase / glutarate-semialdehyde dehydrogenase: UGA2.
* Hydroxypyruvate <=> D-Glycerate. D-Glycerate + NAD+ <=> Hydroxypyruvate + NADH + H+ (R01388, EC 1.1.1.26). Catalysed by glyoxylate reductase: GOR1 (QC763_301850).
* L-Glutamate <=> L-Glutamyl-tRNA(Glu). tRNA(Glu) + L-Glutamate + ATP <=> L-Glutamyl-tRNA(Glu) + Diphosphate + AMP (R05578, EC 6.1.1.17). Catalysed by glutamyl-tRNA synthetase: QC763_206610, MSE1 (QC763_705510).
* Malonyl-[acp] methyl ester <=> 3-Ketoglutaryl-[acp] methyl ester. Malonyl-[acp] methyl ester + Malonyl-[acyl-carrier protein] <=> 3-Ketoglutaryl-[acp] methyl ester + CO2 + Acyl-carrier protein (R10115, EC 2.3.1.179). Catalysed by 3-oxoacyl-[acyl-carrier-protein] synthase II: CEM1.
* 3-Ketoglutaryl-[acp] methyl ester <=> 3-Hydroxyglutaryl-[acp] methyl ester. 3-Ketoglutaryl-[acp] methyl ester + NADPH + H+ <=> 3-Hydroxyglutaryl-[acp] methyl ester + NADP+ (R10116, EC 1.1.1.100). Catalysed by 3-oxoacyl-[acyl-carrier protein] reductase: QC763_0006640, QC763_301620, ARP2_2.
* Glutaryl-[acp] methyl ester <=> 3-Ketopimeloyl-[acp] methyl ester. Glutaryl-[acp] methyl ester + Malonyl-[acyl-carrier protein] <=> 3-Ketopimeloyl-[acp] methyl ester + CO2 + Acyl-carrier protein (R10119, EC 2.3.1.179). Catalysed by 3-oxoacyl-[acyl-carrier-protein] synthase II: CEM1.
* 3-Ketopimeloyl-[acp] methyl ester <=> 3-Hydroxypimeloyl-[acp] methyl ester. 3-Ketopimeloyl-[acp] methyl ester + NADPH + H+ <=> 3-Hydroxypimeloyl-[acp] methyl ester + NADP+ (R10120, EC 1.1.1.100). Catalysed by 3-oxoacyl-[acyl-carrier protein] reductase: QC763_0006640, QC763_301620, ARP2_2.
* 5-Methoxy-2-methyl-3-(all-trans-polyprenyl)benzene-1,4-diol <=> 3-Demethylubiquinol. 5-Methoxy-2-methyl-3-(all-trans-polyprenyl)benzene-1,4-diol + Reduced acceptor + Oxygen <=> 3-Demethylubiquinol + Acceptor + H2O (R12067, EC 1.14.99.60). Catalysed by 3-demethoxyubiquinol 3-hydroxylase: COQ7.
* D-Glucuronate <=> L-Gulonate. L-Gulonate + NADP+ <=> D-Glucuronate + NADPH + H+ (R01481, EC 1.1.1.2). Catalysed by alcohol dehydrogenase (NADP+): QC763_311270.
* L-Xylulose <=> Xylitol. Xylitol + NADP+ <=> L-Xylulose + NADPH + H+ (R01904, EC 1.1.1.10). Catalysed by L-xylulose reductase: QC763_212670; L-xylulose reductase: SOU1 (QC763_211770).
* Xylitol <=> D-Xylulose. Xylitol + NAD+ <=> D-Xylulose + NADH + H+ (R01896, EC 1.1.1.9). Catalysed by D-xylulose reductase: XYL2_2 (QC763_101490).
* Oxaloacetate + Propanoyl-CoA <=> 2-Methylcitrate. 2-Methylcitrate + CoA <=> Propanoyl-CoA + Oxaloacetate + H2O (R00931, EC 2.3.3.5). Catalysed by 2-methylcitrate synthase: CIT3.
* 2-Methylcitrate <=> (Z)-But-2-ene-1,2,3-tricarboxylate. 2-Methylcitrate <=> (Z)-But-2-ene-1,2,3-tricarboxylate + H2O (R04424, EC 4.2.1.79). Catalysed by 2-methylcitrate dehydratase: PDH1 (QC763_117280).
* (2S,3R)-3-Hydroxybutane-1,2,3-tricarboxylate <=> Succinate. (2S,3R)-3-Hydroxybutane-1,2,3-tricarboxylate <=> Pyruvate + Succinate (R00409, EC 4.1.3.30). Catalysed by isocitrate/methylisocitrate lyase: ICL1, ICL2.
* Oxaloacetate <=> L-Aspartate. L-Aspartate + 2-Oxoglutarate <=> Oxaloacetate + L-Glutamate (R00355, EC 2.6.1.1). Catalysed by aspartate aminotransferase, cytoplasmic: aat2; aspartate aminotransferase, mitochondrial: AAT1.
* Pyruvate <=> L-Alanine. L-Alanine + 2-Oxoglutarate <=> Pyruvate + L-Glutamate (R00258, EC 2.6.1.2). Catalysed by alanine transaminase: ALT1 (QC763_406720).
* (6Z,9Z,12Z,15Z,18Z,21Z)-3-Oxotetracosahexaenoyl-CoA => (4Z,7Z,10Z,13Z,16Z,19Z)-Docosahexaenoyl-CoA. (4Z,7Z,10Z,13Z,16Z,19Z)-Docosahexaenoyl-CoA + Acetyl-CoA <=> CoA + (6Z,9Z,12Z,15Z,18Z,21Z)-3-Oxotetracosahexaenoyl-CoA (R07937, EC 2.3.1.16). Catalysed by acetyl-CoA acyltransferase 1: POT1.
* (6Z,9Z,12Z,15Z,18Z)-3-Oxotetracosapentaenoyl-CoA => (4Z,7Z,10Z,13Z,16Z)-Docosapentaenoyl-CoA. (4Z,7Z,10Z,13Z,16Z)-Docosapentaenoyl-CoA + Acetyl-CoA <=> CoA + (6Z,9Z,12Z,15Z,18Z)-3-Oxotetracosapentaenoyl-CoA (R07953, EC 2.3.1.16). Catalysed by acetyl-CoA acyltransferase 1: POT1.
* (R)-4'-Phosphopantothenoyl-L-cysteine <=> Pantetheine 4'-phosphate. (R)-4'-Phosphopantothenoyl-L-cysteine <=> Pantetheine 4'-phosphate + CO2 (R03269, EC 4.1.1.36). Catalysed by phosphopantothenoylcysteine decarboxylase: QC763_212520.
* Acetate <=> Acetyl phosphate. ATP + Acetate <=> ADP + Acetyl phosphate (R00315, EC 2.7.2.1). Catalysed by acetate kinase: QC763_113790.
* Acetate <=> Acetyl-CoA. ATP + Acetate + CoA <=> AMP + Diphosphate + Acetyl-CoA (R00235, EC 6.2.1.1). Catalysed by acetyl-CoA synthetase: ACS2 (QC763_307380).
* L-Gulonate <=> L-Gulono-1,4-lactone. L-Gulono-1,4-lactone + H2O <=> L-Gulonate (R02933, EC 3.1.1.17). Catalysed by gluconolactonase: QC763_122160.
* 2-Amino-3-carboxymuconate semialdehyde <=> 2-Aminomuconate semialdehyde. 2-Amino-3-carboxymuconate semialdehyde <=> 2-Aminomuconate semialdehyde + CO2 (R04323, EC 4.1.1.45). Catalysed by aminocarboxymuconate-semialdehyde decarboxylase: QC763_105430.
* 2-Oxo-3-hydroxy-4-phosphobutanoate <=> O-Phospho-4-hydroxy-L-threonine. O-Phospho-4-hydroxy-L-threonine + 2-Oxoglutarate <=> 2-Oxo-3-hydroxy-4-phosphobutanoate + L-Glutamate (R05085, EC 2.6.1.52). Catalysed by phosphoserine aminotransferase: SER1.
* Pyridoxine phosphate <=> Pyridoxal phosphate. Pyridoxine phosphate + Oxygen <=> Hydrogen peroxide + Pyridoxal phosphate (R00278, EC 1.4.3.5). Catalysed by pyridoxamine 5'-phosphate oxidase: PDX3 (QC763_606140).
* AMP <=> IMP. AMP + H2O <=> IMP + Ammonia (R00181, EC 3.5.4.6). Catalysed by AMP deaminase: AMD1 (QC763_118790).
* IMP <=> Inosine. IMP + H2O <=> Inosine + Orthophosphate (R01126, EC 3.1.3.99, 3.1.3.-). Catalysed by IMP and pyridine-specific 5'-nucleotidase: ISN1 (QC763_120720).
* Adenosine <=> Inosine. Adenosine + H2O <=> Inosine + Ammonia (R01560, EC 3.5.4.4). Catalysed by adenosine deaminase CECR1: QC763_200460, QC763_407680.
* (S)-Allantoin <=> Allantoate. (S)-Allantoin + H2O <=> Allantoate (R02425, EC 3.5.2.5). Catalysed by allantoinase: DAL1 (QC763_509640).
* Allantoate <=> Urea. Allantoate + H2O <=> (S)-Ureidoglycolate + Urea (R02422, EC 3.5.3.4). Catalysed by allantoicase: DAL2 (QC763_308840).
* Amylose <=> Starch (R02110, EC 2.4.1.18). Catalysed by 1,4-alpha-glucan branching enzyme: GLC3 (QC763_605600).
* L-Threonine <=> 2-Oxobutanoate. L-Threonine <=> 2-Oxobutanoate + Ammonia (R00996, EC 4.3.1.19). Catalysed by threonine dehydratase: ILV1 (QC763_505320); L-serine/L-threonine ammonia-lyase: CHA1 (QC763_205885).
* (Gal)1 (GlcNAc)2 (S)1 <=> (Gal)1 (GlcNAc)1 (S)1. G13074 + H2O <=> G01391 + N-Acetyl-D-glucosamine (R07809, EC 3.2.1.52). Catalysed by hexosaminidase: NAG1_1 (QC763_109530).
* (Gal)1 (GlcNAc)2 (S)2 <=> (Gal)1 (GlcNAc)1 (S)1. G13073 + H2O <=> G01391 + N-Acetyl-D-glucosamine 6-sulfate (R07810, EC 3.2.1.52). Catalysed by hexosaminidase: NAG1_1.
* (2R)-3-Sulfolactate <=> 3-Sulfopyruvate. (2R)-3-Sulfolactate + NAD+ <=> 3-Sulfopyruvate + NADH + H+ (R07136, EC 1.1.1.37). Catalysed by malate dehydrogenase: QC763_710620.
* 4-Fumarylacetoacetate <=> Acetoacetate + Fumarate. Acetoacetate + Fumarate <=> 4-Fumarylacetoacetate + H2O (R01364, EC 3.7.1.2). Catalysed by fumarylacetoacetase: QC763_404110.
* D-4'-Phosphopantothenate <=> (R)-4'-Phosphopantothenoyl-L-cysteine. ATP + D-4'-Phosphopantothenate + L-Cysteine <=> AMP + Diphosphate + (R)-4'-Phosphopantothenoyl-L-cysteine (R04230, EC 6.3.2.51). Catalysed by phosphopantothenate---cysteine ligase (ATP): CAB2 (QC763_117370).
* Dephospho-CoA <=> CoA. ATP + Dephospho-CoA <=> ADP + CoA (R00130, EC 2.7.1.24). Catalysed by dephospho-CoA kinase: CAB5 (QC763_705290).
* (GlcNAc)2 (Man)5 (Asn)1 => (GlcNAc)2 (Man)9 (Asn)1. GDP-D-mannose + G10694 <=> GDP + G01813 (R08599, EC 2.4.1.232). Catalysed by alpha 1,6-mannosyltransferase: och1 (QC763_114710).
* UDP-glucose <=> Amylose. UDP-glucose + Amylose <=> UDP + Amylose (R00292, EC 2.4.1.11). Catalysed by glycogen synthase: GSY1 (QC763_211300); glycogenin: GLG2 (QC763_205770).
* L-Serine <=> Pyruvate. L-Serine <=> Pyruvate + Ammonia (R00220, EC 4.3.1.17, 4.3.1.19). Catalysed by threonine dehydratase: ILV1; L-serine/L-threonine ammonia-lyase: CHA1.
* N-Acetyl-alpha-D-galactosamine 1-phosphate <=> UDP-N-acetyl-D-galactosamine. UTP + N-Acetyl-alpha-D-galactosamine 1-phosphate <=> Diphosphate + UDP-N-acetyl-D-galactosamine (R10183, EC 2.7.7.83). Catalysed by UDP-N-acetylglucosamine/UDP-N-acetylgalactosamine diphosphorylase: UAP1.
* Testosterone <=> Dihydrotestosterone. Dihydrotestosterone + NADP+ <=> Testosterone + NADPH + H+ (R02497, EC 1.3.1.22). Catalysed by 3-oxo-5-alpha-steroid 4-dehydrogenase 3 / polyprenol reductase: DFG10 (QC763_702130).
* S-Adenosyl-L-homocysteine <=> L-Homocysteine. S-Adenosyl-L-homocysteine + H2O <=> Adenosine + L-Homocysteine (R00192, EC 3.13.2.1). Catalysed by adenosylhomocysteinase: SAH1 (QC763_301860).
* Glycerone <=> Glycerone phosphate. ATP + Glycerone <=> ADP + Glycerone phosphate (R01011, EC 2.7.1.29). Catalysed by triose/dihydroxyacetone kinase / FAD-AMP lyase (cyclizing): dak1 (QC763_211570).
* N-Acetylputrescine <=> N4-Acetylaminobutanal. N-Acetylputrescine + H2O + Oxygen <=> N4-Acetylaminobutanal + Ammonia + Hydrogen peroxide (R04025, EC 1.4.3.4). Catalysed by monoamine oxidase: QC763_403920.
